One subsystem of 999409.3 (emmamglass/ProbioticsAndWomensHealth), a genome-scale metabolic model of [Clostridium] clostridioforme 90B1: 8 reactions and 16 genes.
The model file names no subsystems; reactions are grouped by the subsystem or pathway that their identifiers have in BiGG, VMH, KEGG or MetaCyc, so a group may be only a fragment of its pathway.
Identifiers like cbol:CGC65_02880 are KEGG genes, often of other species, which seem to stand in for this genome's matching genes.

1. D-Glyceraldehyde:Nad+ Oxidoreductase, EC 1.2.1.3
   D-Glyceraldehyde + H2O + NAD -> Glycerate + NADH + 2 H+  (cytosol)
   Genes: cbol:CGC65_02880

2. Glycerol:Nad+ 2-Oxidoreductase, EC 1.1.1.6
   Glycerol + NAD <-> Glycerone + NADH + H+  (cytosol)
   Genes: lacy:A4V08_18550 or cbol:CGC65_07895

3. Digalactosyl-diacylglycerol galactohydrolase, EC 3.2.1.22
   2,3-Di-O-acyl-1-O-(6-O-alpha-D-galactosyl-beta-D-galactosyl)-D- glycerol + H2O <-> MGDG + alpha-D-Galactose  (cytosol)
   Genes: lacy:A4V08_30265 or cew:EKH84_20065 or hvo:HVO_B0343 or cbol:CGC65_00640

4. Phosphatidylglycerol:Membrane-Derived-Oligosaccharide-D-Glucose Glycerophosphotransferase, EC 2.7.8.20
   Diglucosyl-diacylglycerol + Phosphatidylglycerol <-> Glycerophosphoglycoglycerolipid + 1,2-Diacyl-sn-glycerol  (cytosol)
   Genes: ean:Eab7_2572

5. ATP:1,2-diacylglycerol 3-phosphotransferase, EC 2.7.1.107
   1,2-Diacyl-sn-glycerol + ATP <-> ADP + H+ + 1,2-diacyl-sn-glycerol 3-phosphate  (cytosol)
   Genes: bhan:CGC63_12680 or bon:A361_22595 or carc:NY10_2341 or jar:G7057_03290 or apr:Apre_0330

6. Diacylglycerol Acylhydrolase, EC 3.1.1.3, 3.1.1.79
   H2O + 1,2-Diacyl-sn-glycerol <-> Glyceride + Carboxylic acid + H+  (cytosol)
   Genes: cbol:CGC65_05430

7. ATP:glycerol 3-phosphotransferase, EC 2.7.1.30
   ATP + Glycerol <-> ADP + H+ + Glycerol-3-phosphate  (cytosol)
   Genes: lacy:A4V08_07225 or cbol:CGC65_06875

8. Triacylglycerol acylhydrolase, EC 3.1.1.3
   Triglyceride + H2O <-> 1,2-Diacyl-sn-glycerol + H+ + Fatty acid  (cytosol)
   Genes: cbol:CGC65_05430

Genes: cbol:CGC65_02880, lacy:A4V08_18550, cbol:CGC65_07895, bhan:CGC63_12680, bon:A361_22595, carc:NY10_2341, jar:G7057_03290, apr:Apre_0330, lacy:A4V08_30265, cew:EKH84_20065, hvo:HVO_B0343, cbol:CGC65_00640, ean:Eab7_2572, lacy:A4V08_07225, cbol:CGC65_06875, cbol:CGC65_05430

Subsystem: Glycerolipid metabolism